One subsystem of Lactobacillus plantarum strain P76 (Tjmoutinho/Lactobacillus), a genome-scale metabolic model of Lactiplantibacillus plantarum: 8 reactions and 6 genes.
The model file names no subsystems; reactions are grouped by the subsystem or pathway that their identifiers have in BiGG, VMH, KEGG or MetaCyc, so a group may be only a fragment of its pathway.

1. D-ribulose 5-phosphate formate-lyase (L-3,4-dihydroxybutan-2-one 4-phosphate-forming), EC 4.1.99.12
   D-Ribulose5-phosphate => Formate + H+ + 3-4-dihydroxy-2-butanone4-phosphate  (cytosol)
   Genes: 1590_._335_._peg_._2715 and 1590_._335_._peg_._2715

2. 5-amino-6-(D-ribitylamino)uracil butanedionetransferase, EC 2.5.1.78
   4--1-D-Ribitylamino-5-aminouracil + 3-4-dihydroxy-2-butanone4-phosphate <=> 2 H2O + Phosphate + H+ + 6-7-Dimethyl-8--1-D-ribityllumazine  (cytosol)
   Genes: 1590_._335_._peg_._2716

3. 6,7-Dimethyl-8-(1-D-ribityl)lumazine:6,7-dimethyl-8-(1-D-ribityl)lumazine 2,3-butanediyltransferase, EC 2.5.1.9
   H+ + 2 6-7-Dimethyl-8--1-D-ribityllumazine => Riboflavin + 4--1-D-Ribitylamino-5-aminouracil  (cytosol)
   Genes: 1590_._335_._peg_._2714

4. ATP:riboflavin 5'-phosphotransferase, EC 2.7.1.26
   ATP + Riboflavin <=> ADP + FMN + H+  (cytosol)
   Genes: (1590_._335_._peg_._1275 or 1590_._335_._peg_._470) and (1590_._335_._peg_._1275 or 1590_._335_._peg_._470)

5. ATP:FMN adenylyltransferase, EC 2.7.7.2
   ATP + FMN => PPi + FAD  (cytosol)
   Genes: (1590_._335_._peg_._1275 or 1590_._335_._peg_._470) and (1590_._335_._peg_._1275 or 1590_._335_._peg_._470)

6. GTP 7,8-8,9-dihydrolase (diphosphate-forming), EC 3.5.4.25
   3 H2O + GTP => PPi + Formate + 3 H+ + 2,5-Diamino-6-(5'-phosphoribosylamino)-4-pyrimidineone  (cytosol)
   Genes: 1590_._335_._peg_._2715

7. 2,5-Diamino-6-hydroxy-4-(5-phosphoribosylamino)-pyrimidine 2-aminohydrolase, EC 3.5.4.26
   H2O + H+ + 2,5-Diamino-6-(5'-phosphoribosylamino)-4-pyrimidineone => NH3 + 5-Amino-6--5-phosphoribosylaminouracil  (cytosol)
   Genes: 1590_._335_._peg_._2713 and 1590_._335_._peg_._2713

8. 5-amino-6-(5-phosphoribitylamino)uracil:NADP+ 1'-oxidoreductase, EC 1.1.1.193
   NADP + 5-Amino-6--5-phosphoribitylaminouracil <=> NADPH + H+ + 5-Amino-6--5-phosphoribosylaminouracil  (cytosol)
   Genes: 1590_._335_._peg_._2713 or 1590_._335_._peg_._2713

Genes: 1590_._335_._peg_._2715, 1590_._335_._peg_._1275, 1590_._335_._peg_._470, 1590_._335_._peg_._2716, 1590_._335_._peg_._2714, 1590_._335_._peg_._2713

Subsystem: Riboflavin metabolism